AGORA2 Klebsiella pneumoniae 1191100241: Fatty acid synthesis
Organism: Klebsiella pneumoniae 1191100241
127 reactions and 13 genes.
Reactions are grouped by the subsystem they have in other AGORA2 strains.

1. 10-methyl-trans-undec-2-enoyl-ACPNAD+ oxidoreductase (A-specific) (EAR10M11x), EC 1.3.1.9
   10-methyl-trans-undec-2-enoyl-ACP + H+ + NADH → 10-methyl-undecanoyl-ACP + NAD+  (cytoplasm)
   Genes: ISC_RS0111495

2. 10-methyl-undecanoyl-ACPmalonyl-[acyl-carrier-protein] C-acyltransferase (decarboxylating) (3OAS10M11), EC 2.3.1.41
   10-methyl-undecanoyl-ACP + H+ + Malonyl-[acyl-carrier protein] → 12-methyl-3-oxo-tridecanoyl-ACP + acyl carrier protein + CO2  (cytoplasm)
   Genes: ISC_RS0125770 and ISC_RS0125790

3. 12-methyl-3-oxo-tridecanoyl-ACPNADP+ oxidoreductase (3OAR12M13), EC 1.1.1.100
   12-methyl-3-oxo-tridecanoyl-ACP + H+ + NADPH ⇌ 12-methyl-3-hydroxy-tridecanoyl-ACP + NADP+  (cytoplasm)
   Genes: ISC_RS0115525 or ISC_RS0107225 or ISC_RS0101670 or ISC_RS0125780

4. Fatty-acyl-ACP synthase (n-C14:0ACP), reversed (FAS140ACPrev)
   acyl carrier protein + CO2 + H2O + Myristoyl-ACP (n-C14:0ACP) + 2 NADP+ → Dodecanoyl-ACP (n-C12:0ACP) + 3 H+ + Malonyl-[acyl-carrier protein] + 2 NADPH  (cytoplasm)

5. 3-oxoacyl-[acyl-carrier-protein] synthase (n-C14:0) (3OAS140), EC 2.3.1.41
   Dodecanoyl-ACP (n-C12:0ACP) + H+ + Malonyl-[acyl-carrier protein] → 3-Oxotetradecanoyl-[acyl-carrier protein] + acyl carrier protein + CO2  (cytoplasm)
   Genes: (ISC_RS0125770 and ISC_RS0125790) or ISC_RS0105440

6. 3-oxoacyl-[acyl-carrier-protein] reductase (n-C14:0) (3OAR140), EC 1.1.1.100
   3-Oxotetradecanoyl-[acyl-carrier protein] + H+ + NADPH ⇌ (R)-3-Hydroxytetradecanoyl-[acyl-carrier protein] + NADP+  (cytoplasm)
   Genes: ISC_RS0107225 or ISC_RS0125780 or ISC_RS0101670 or ISC_RS0115525

7. 3-hydroxyacyl-[acyl-carrier-protein] dehydratase (n-C14:0) (3HAD140), EC 4.2.1.59
   (R)-3-Hydroxytetradecanoyl-[acyl-carrier protein] → H2O + trans-Tetradec-2-enoyl-[acyl-carrier protein]  (cytoplasm)

8. enoyl-[acyl-carrier-protein] reductase (NADH) (n-C14:0) (EAR140x), EC 1.3.1.9
   H+ + NADH + trans-Tetradec-2-enoyl-[acyl-carrier protein] → Myristoyl-ACP (n-C14:0ACP) + NAD+  (cytoplasm)
   Genes: ISC_RS0111495

9. 3-oxoacyl-[acyl-carrier-protein] synthase (n-C16:0) (3OAS160), EC 2.3.1.41
   H+ + Malonyl-[acyl-carrier protein] + Myristoyl-ACP (n-C14:0ACP) → 3-Oxohexadecanoyl-[acyl-carrier protein] + acyl carrier protein + CO2  (cytoplasm)
   Genes: (ISC_RS0125770 and ISC_RS0125790) or ISC_RS0105440

10. 3-oxoacyl-[acyl-carrier-protein] reductase (n-C16:0) (3OAR160), EC 1.1.1.100
   3-Oxohexadecanoyl-[acyl-carrier protein] + H+ + NADPH ⇌ R-3-hydroxypalmitoyl-[acyl-carrier protein] + NADP+  (cytoplasm)
   Genes: ISC_RS0107225 or ISC_RS0125780 or ISC_RS0101670 or ISC_RS0115525

11. 3-hydroxyacyl-[acyl-carrier-protein] dehydratase (n-C16:0) (3HAD160), EC 4.2.1.59
   R-3-hydroxypalmitoyl-[acyl-carrier protein] → H2O + trans-Hexadec-2-enoyl-[acyl-carrier protein]  (cytoplasm)

12. enoyl-[acyl-carrier-protein] reductase (NADH) (n-C16:0) (EAR160x), EC 1.3.1.9
   H+ + NADH + trans-Hexadec-2-enoyl-[acyl-carrier protein] → NAD+ + Palmitoyl-ACP (n-C16:0ACP)  (cytoplasm)
   Genes: ISC_RS0111495

13. 3-oxoacyl-[acyl-carrier-protein] synthase (n-C18:0) (3OAS180), EC 2.3.1.41
   H+ + Malonyl-[acyl-carrier protein] + Palmitoyl-ACP (n-C16:0ACP) → 3-Oxooctadecanoyl-[acyl-carrier protein] + acyl carrier protein + CO2  (cytoplasm)
   Genes: ISC_RS0125770 and ISC_RS0125790

14. 3-oxoacyl-[acyl-carrier-protein] reductase (n-C18:0) (3OAR180), EC 1.1.1.100
   3-Oxooctadecanoyl-[acyl-carrier protein] + H+ + NADPH ⇌ (R)-3-Hydroxyoctadecanoyl-[acyl-carrier protein] + NADP+  (cytoplasm)
   Genes: ISC_RS0107225 or ISC_RS0101670 or ISC_RS0125780 or ISC_RS0115525

15. 3-hydroxyacyl-[acyl-carrier-protein] dehydratase (n-C18:0) (3HAD180), EC 4.2.1.59
   (R)-3-Hydroxyoctadecanoyl-[acyl-carrier protein] → H2O + trans-octadec-2-enoyl-[acyl-carrier protein]  (cytoplasm)

16. enoyl-[acyl-carrier-protein] reductase (NADH) (n-C18:0) (EAR180x), EC 1.3.1.9
   H+ + NADH + trans-octadec-2-enoyl-[acyl-carrier protein] → NAD+ + Octadecanoyl-ACP (n-C18:0ACP)  (cytoplasm)
   Genes: ISC_RS0111495

17. 3-oxoacyl-[acyl-carrier-protein] synthase (n-C10:0) (3OAS100), EC 2.3.1.41
   H+ + Malonyl-[acyl-carrier protein] + Octanoyl-ACP (n-C8:0ACP) → 3-Oxodecanoyl-[acyl-carrier protein] + acyl carrier protein + CO2  (cytoplasm)
   Genes: (ISC_RS0125790 and ISC_RS0125770) or ISC_RS0105440

18. 3-oxoacyl-[acyl-carrier-protein] reductase (n-C10:0) (3OAR100), EC 1.1.1.100
   3-Oxodecanoyl-[acyl-carrier protein] + H+ + NADPH ⇌ (R)-3-Hydroxydecanoyl-[acyl-carrier protein] + NADP+  (cytoplasm)
   Genes: ISC_RS0107225 or ISC_RS0101670 or ISC_RS0125780 or ISC_RS0115525

19. 3-hydroxyacyl-[acyl-carrier-protein] dehydratase (n-C10:0) (3HAD100), EC 4.2.1.59
   (R)-3-Hydroxydecanoyl-[acyl-carrier protein] → H2O + trans-Dec-2-enoyl-[acyl-carrier protein]  (cytoplasm)

20. enoyl-[acyl-carrier-protein] reductase (NADH) (n-C10:0) (EAR100x), EC 1.3.1.9
   H+ + NADH + trans-Dec-2-enoyl-[acyl-carrier protein] → Decanoyl-ACP (n-C10:0ACP) + NAD+  (cytoplasm)
   Genes: ISC_RS0111495

21. 3-oxoacyl-[acyl-carrier-protein] synthase (n-C12:0) (3OAS120), EC 2.3.1.41
   Decanoyl-ACP (n-C10:0ACP) + H+ + Malonyl-[acyl-carrier protein] → 3-Oxododecanoyl-[acyl-carrier protein] + acyl carrier protein + CO2  (cytoplasm)
   Genes: (ISC_RS0125790 and ISC_RS0125770) or ISC_RS0105440

22. 3-oxoacyl-[acyl-carrier-protein] reductase (n-C12:0) (3OAR120), EC 1.1.1.100
   3-Oxododecanoyl-[acyl-carrier protein] + H+ + NADPH ⇌ (R)-3-Hydroxydodecanoyl-[acyl-carrier protein] + NADP+  (cytoplasm)
   Genes: ISC_RS0115525 or ISC_RS0107225 or ISC_RS0101670 or ISC_RS0125780

23. 3-hydroxyacyl-[acyl-carrier-protein] dehydratase (n-C12:0) (3HAD120), EC 4.2.1.59
   (R)-3-Hydroxydodecanoyl-[acyl-carrier protein] → H2O + trans-Dodec-2-enoyl-[acyl-carrier protein]  (cytoplasm)

24. enoyl-[acyl-carrier-protein] reductase (NADH) (n-C12:0) (EAR120x), EC 1.3.1.9
   H+ + NADH + trans-Dodec-2-enoyl-[acyl-carrier protein] → Dodecanoyl-ACP (n-C12:0ACP) + NAD+  (cytoplasm)
   Genes: ISC_RS0111495

25. 10-methyl-dodecanoyl-ACPmalonyl-[acyl-carrier-protein] C-acyltransferase (decarboxylating) (3OAS10M12), EC 2.3.1.41
   10-methyl-dodecanoyl-ACP + H+ + Malonyl-[acyl-carrier protein] → 12-methyl-3-oxo-tetra-decanoyl-ACP + acyl carrier protein + CO2  (cytoplasm)
   Genes: ISC_RS0125770 and ISC_RS0125790

26. 12-methyl-3-oxo-tetra-decanoyl-ACPNADP+ oxidoreductase (3OAR12M14), EC 1.1.1.100
   12-methyl-3-oxo-tetra-decanoyl-ACP + H+ + NADPH ⇌ 12-methyl-3-hydroxy-tetra-decanoyl-ACP + NADP+  (cytoplasm)
   Genes: ISC_RS0115525 or ISC_RS0101670 or ISC_RS0125780 or ISC_RS0107225

27. 12-methyl-3-hydroxy-tetra-decanoyl-ACP hydro-lyase (3HAD12M14), EC 4.2.1.59
   12-methyl-3-hydroxy-tetra-decanoyl-ACP → 12-methyl-trans-tetra-dec-2-enoyl-ACP + H2O  (cytoplasm)

28. 12-methyl-trans-tetra-dec-2-enoyl-ACPNAD+ oxidoreductase (A-specific) (EAR12M14x), EC 1.3.1.9
   12-methyl-trans-tetra-dec-2-enoyl-ACP + H+ + NADH → 12-methyl-tetra-decanoyl-ACP + NAD+  (cytoplasm)
   Genes: ISC_RS0111495

29. 12-methyl-tetra-decanoyl-ACPmalonyl-[acyl-carrier-protein] C-acyltransferase (decarboxylating) (3OAS12M14), EC 2.3.1.41
   12-methyl-tetra-decanoyl-ACP + H+ + Malonyl-[acyl-carrier protein] → 14-methyl-3-oxo-hexa-decanoyl-ACP + acyl carrier protein + CO2  (cytoplasm)
   Genes: ISC_RS0125770 and ISC_RS0125790

30. 14-methyl-3-oxo-hexa-decanoyl-ACPNADP+ oxidoreductase (3OAR14M16), EC 1.1.1.100
   14-methyl-3-oxo-hexa-decanoyl-ACP + H+ + NADPH ⇌ 14-methyl-3-hydroxy-hexa-decanoyl-ACP + NADP+  (cytoplasm)
   Genes: ISC_RS0115525 or ISC_RS0125780 or ISC_RS0101670 or ISC_RS0107225

31. 14-methyl-3-hydroxy-hexa-decanoyl-ACP hydro-lyase (3HAD14M16), EC 4.2.1.59
   14-methyl-3-hydroxy-hexa-decanoyl-ACP → 14-methyl-trans-hexa-dec-2-enoyl-ACP + H2O  (cytoplasm)

32. 14-methyl-trans-hexa-dec-2-enoyl-ACPNAD+ oxidoreductase (A-specific) (EAR14M16x), EC 1.3.1.9
   14-methyl-trans-hexa-dec-2-enoyl-ACP + H+ + NADH → 14-methyl-hexa-decanoyl-ACP + NAD+  (cytoplasm)
   Genes: ISC_RS0111495

33. 11-methyl-dodecanoyl-ACPmalonyl-[acyl-carrier-protein] C-acyltransferase (decarboxylating) (3OAS11M12), EC 2.3.1.41
   11-methyl-dodecanoyl-ACP + H+ + Malonyl-[acyl-carrier protein] → 13-methyl-3-oxo-tetra-decanoyl-ACP + acyl carrier protein + CO2  (cytoplasm)
   Genes: ISC_RS0125770 and ISC_RS0125790

34. 13-methyl-3-oxo-tetra-decanoyl-ACPNADP+ oxidoreductase (3OAR13M14), EC 1.1.1.100
   13-methyl-3-oxo-tetra-decanoyl-ACP + H+ + NADPH ⇌ 13-methyl-3-hydroxy-tetra-decanoyl-ACP + NADP+  (cytoplasm)
   Genes: ISC_RS0107225 or ISC_RS0125780 or ISC_RS0101670 or ISC_RS0115525

35. 13-methyl-3-hydroxy-tetra-decanoyl-ACP hydro-lyase (3HAD13M14), EC 4.2.1.59
   13-methyl-3-hydroxy-tetra-decanoyl-ACP → 13-methyl-trans-tetra-dec-2-enoyl-ACP + H2O  (cytoplasm)

36. 13-methyl-trans-tetra-dec-2-enoyl-ACPNAD+ oxidoreductase (A-specific) (EAR13M14x), EC 1.3.1.9
   13-methyl-trans-tetra-dec-2-enoyl-ACP + H+ + NADH → 13-methyl-tetra-decanoyl-ACP + NAD+  (cytoplasm)
   Genes: ISC_RS0111495

37. 13-methyl-tetra-decanoyl-ACPmalonyl-[acyl-carrier-protein] C-acyltransferase (decarboxylating) (3OAS13M14), EC 2.3.1.41
   13-methyl-tetra-decanoyl-ACP + H+ + Malonyl-[acyl-carrier protein] → 15-methyl-3-oxo-hexa-decanoyl-ACP + acyl carrier protein + CO2  (cytoplasm)
   Genes: ISC_RS0125790 and ISC_RS0125770

38. 15-methyl-3-oxo-hexa-decanoyl-ACPNADP+ oxidoreductase (3OAR15M16), EC 1.1.1.100
   15-methyl-3-oxo-hexa-decanoyl-ACP + H+ + NADPH ⇌ 15-methyl-3-hydroxy-hexa-decanoyl-ACP + NADP+  (cytoplasm)
   Genes: ISC_RS0107225 or ISC_RS0101670 or ISC_RS0125780 or ISC_RS0115525

39. 15-methyl-3-hydroxy-hexa-decanoyl-ACP hydro-lyase (3HAD15M16), EC 4.2.1.59
   15-methyl-3-hydroxy-hexa-decanoyl-ACP → 15-methyl-trans-hexa-dec-2-enoyl-ACP + H2O  (cytoplasm)

40. 15-methyl-trans-hexa-dec-2-enoyl-ACPNAD+ oxidoreductase (A-specific) (EAR15M16x), EC 1.3.1.9
   15-methyl-trans-hexa-dec-2-enoyl-ACP + H+ + NADH → 15-methyl-hexa-decanoyl-ACP + NAD+  (cytoplasm)
   Genes: ISC_RS0111495

41. 12-methyl-tridecanoyl-ACPmalonyl-[acyl-carrier-protein] C-acyltransferase (decarboxylating) (3OAS12M13), EC 2.3.1.41
   12-methyl-tridecanoyl-ACP + H+ + Malonyl-[acyl-carrier protein] → 14-methyl-3-oxo-pentadecanoyl-ACP + acyl carrier protein + CO2  (cytoplasm)
   Genes: ISC_RS0125770 and ISC_RS0125790

42. 14-methyl-3-oxo-pentadecanoyl-ACPNADP+ oxidoreductase (3OAR14M15), EC 1.1.1.100
   14-methyl-3-oxo-pentadecanoyl-ACP + H+ + NADPH ⇌ 14-methyl-3-hydroxy-pentadecanoyl-ACP + NADP+  (cytoplasm)
   Genes: ISC_RS0115525 or ISC_RS0107225 or ISC_RS0125780 or ISC_RS0101670

43. 2-methylpropionyl-ACPmalonyl-[acyl-carrier-protein] C-acyltransferase (decarboxylating) (3OAS2M3), EC 2.3.1.41
   2-methylpropionyl-ACP,isobutyryl-ACP + H+ + Malonyl-[acyl-carrier protein] → 4-methyl-3-oxo-pentanoyl-ACP + acyl carrier protein + CO2  (cytoplasm)
   Genes: ISC_RS0125790 and ISC_RS0125770

44. 4-methyl-3-oxo-pentanoyl-ACPNADP+ oxidoreductase (3OAR4M5), EC 1.1.1.100
   4-methyl-3-oxo-pentanoyl-ACP + H+ + NADPH ⇌ 4-methyl-3-hydroxy-pentanoyl-ACP + NADP+  (cytoplasm)
   Genes: ISC_RS0115525 or ISC_RS0107225 or ISC_RS0125780 or ISC_RS0101670

45. 3-methylbutanoyl-ACPmalonyl-[acyl-carrier-protein] C-acyltransferase (decarboxylating) (3OAS3M4), EC 2.3.1.41
   3-methylbutanoyl-ACP,isovaleryl-ACP + H+ + Malonyl-[acyl-carrier protein] → 5-methyl-3-oxo-hexanoyl-ACP + acyl carrier protein + CO2  (cytoplasm)
   Genes: ISC_RS0125770 and ISC_RS0125790

46. 5-methyl-3-oxo-hexanoyl-ACPNADP+ oxidoreductase (3OAR5M6), EC 1.1.1.100
   5-methyl-3-oxo-hexanoyl-ACP + H+ + NADPH ⇌ 5-methyl-3-hydroxy-hexanoyl-ACP + NADP+  (cytoplasm)
   Genes: ISC_RS0115525 or ISC_RS0125780 or ISC_RS0101670 or ISC_RS0107225

47. 5-methyl-3-hydroxy-hexanoyl-ACP hydro-lyase (3HAD5M6), EC 4.2.1.59
   5-methyl-3-hydroxy-hexanoyl-ACP → 5-methyl-trans-hex-2-enoyl-ACP + H2O  (cytoplasm)

48. 5-methyl-trans-hex-2-enoyl-ACPNAD+ oxidoreductase (A-specific) (EAR5M6x), EC 1.3.1.9
   5-methyl-trans-hex-2-enoyl-ACP + H+ + NADH → 5-methyl-hexanoyl-ACP + NAD+  (cytoplasm)
   Genes: ISC_RS0111495

49. 5-methyl-hexanoyl-ACPmalonyl-[acyl-carrier-protein] C-acyltransferase (decarboxylating) (3OAS5M6), EC 2.3.1.41
   5-methyl-hexanoyl-ACP + H+ + Malonyl-[acyl-carrier protein] → 7-methyl-3-oxo-octanoyl-ACP + acyl carrier protein + CO2  (cytoplasm)
   Genes: ISC_RS0125770 and ISC_RS0125790

50. 7-methyl-3-oxo-octanoyl-ACPNADP+ oxidoreductase (3OAR7M8), EC 1.1.1.100
   7-methyl-3-oxo-octanoyl-ACP + H+ + NADPH ⇌ 7-methyl-3-hydroxy-octanoyl-ACP + NADP+  (cytoplasm)
   Genes: ISC_RS0107225 or ISC_RS0101670 or ISC_RS0125780 or ISC_RS0115525

51. 7-methyl-3-hydroxy-octanoyl-ACP hydro-lyase (3HAD7M8), EC 4.2.1.59
   7-methyl-3-hydroxy-octanoyl-ACP → 7-methyl-trans-oct-2-enoyl-ACP + H2O  (cytoplasm)

52. 7-methyl-trans-oct-2-enoyl-ACPNAD+ oxidoreductase (A-specific) (EAR7M8x), EC 1.3.1.9
   7-methyl-trans-oct-2-enoyl-ACP + H+ + NADH → 7-methyl-octanoyl-ACP + NAD+  (cytoplasm)
   Genes: ISC_RS0111495

53. 7-methyl-octanoyl-ACPmalonyl-[acyl-carrier-protein] C-acyltransferase (decarboxylating) (3OAS7M8), EC 2.3.1.41
   7-methyl-octanoyl-ACP + H+ + Malonyl-[acyl-carrier protein] → 9-methyl-3-oxo-decanoyl-ACP + acyl carrier protein + CO2  (cytoplasm)
   Genes: ISC_RS0125770 and ISC_RS0125790

54. 9-methyl-3-oxo-decanoyl-ACPNADP+ oxidoreductase (3OAR9M10), EC 1.1.1.100
   9-methyl-3-oxo-decanoyl-ACP + H+ + NADPH ⇌ 9-methyl-3-hydroxy-decanoyl-ACP + NADP+  (cytoplasm)
   Genes: ISC_RS0115525 or ISC_RS0101670 or ISC_RS0125780 or ISC_RS0107225

55. 9-methyl-3-hydroxy-decanoyl-ACP hydro-lyase (3HAD9M10), EC 4.2.1.59
   9-methyl-3-hydroxy-decanoyl-ACP → 9-methyl-trans-dec-2-enoyl-ACP + H2O  (cytoplasm)

56. 9-methyl-trans-dec-2-enoyl-ACPNAD+ oxidoreductase (A-specific) (EAR9M10x), EC 1.3.1.9
   9-methyl-trans-dec-2-enoyl-ACP + H+ + NADH → 9-methyl-decanoyl-ACP + NAD+  (cytoplasm)
   Genes: ISC_RS0111495

57. 9-methyl-decanoyl-ACPmalonyl-[acyl-carrier-protein] C-acyltransferase (decarboxylating) (3OAS9M10), EC 2.3.1.41
   9-methyl-decanoyl-ACP + H+ + Malonyl-[acyl-carrier protein] → 11-methyl-3-oxo-dodecanoyl-ACP + acyl carrier protein + CO2  (cytoplasm)
   Genes: ISC_RS0125770 and ISC_RS0125790

58. 11-methyl-3-oxo-dodecanoyl-ACPNADP+ oxidoreductase (3OAR11M12), EC 1.1.1.100
   11-methyl-3-oxo-dodecanoyl-ACP + H+ + NADPH ⇌ 11-methyl-3-hydroxy-dodecanoyl-ACP + NADP+  (cytoplasm)
   Genes: ISC_RS0115525 or ISC_RS0125780 or ISC_RS0101670 or ISC_RS0107225

59. 11-methyl-3-hydroxy-dodecanoyl-ACP hydro-lyase (3HAD11M12), EC 4.2.1.59
   11-methyl-3-hydroxy-dodecanoyl-ACP → 11-methyl-trans-dodec-2-enoyl-ACP + H2O  (cytoplasm)

60. 11-methyl-trans-dodec-2-enoyl-ACPNAD+ oxidoreductase (A-specific) (EAR11M12x), EC 1.3.1.9
   11-methyl-trans-dodec-2-enoyl-ACP + H+ + NADH → 11-methyl-dodecanoyl-ACP + NAD+  (cytoplasm)
   Genes: ISC_RS0111495

61. 4-methyl-3-oxo-hexanoyl-ACPmalonyl-[acyl-carrier-protein] C-acyltransferase (decarboxylating) (3OAS4M3O6), EC 2.3.1.41
   2-methylbutanoyl-ACP,2-methylbutyryl-ACP + H+ + Malonyl-[acyl-carrier protein] → 4-methyl-3-oxo-hexanoyl-ACP + acyl carrier protein + CO2  (cytoplasm)
   Genes: ISC_RS0125790 and ISC_RS0125770

62. 4-methyl-3-oxo-hexanoyl-ACPNADP+ oxidoreductase (3OAR4M6), EC 1.1.1.100
   4-methyl-3-oxo-hexanoyl-ACP + H+ + NADPH ⇌ 4-methyl-3-hydroxy-hexanoyl-ACP + NADP+  (cytoplasm)
   Genes: ISC_RS0107225 or ISC_RS0101670 or ISC_RS0125780 or ISC_RS0115525

63. 4-methyl-3-hydroxy-hexanoyl-ACP hydro-lyase (3HAD4M6), EC 4.2.1.59
   4-methyl-3-hydroxy-hexanoyl-ACP → 4-methyl-trans-hex-2-enoyl-ACP + H2O  (cytoplasm)

64. 4-methyl-trans-hex-2-enoyl-ACPNAD+ oxidoreductase (A-specific) (EAR4M6x), EC 1.3.1.9
   4-methyl-trans-hex-2-enoyl-ACP + H+ + NADH → 4-methyl-hexanoyl-ACP + NAD+  (cytoplasm)
   Genes: ISC_RS0111495

65. 4-methyl-hexanoyl-ACPmalonyl-[acyl-carrier-protein] C-acyltransferase (decarboxylating) (3OAS4M6), EC 2.3.1.41
   4-methyl-hexanoyl-ACP + H+ + Malonyl-[acyl-carrier protein] → 6-methyl-3-oxo-octanoyl-ACP + acyl carrier protein + CO2  (cytoplasm)
   Genes: ISC_RS0125790 and ISC_RS0125770

66. 6-methyl-3-oxo-octanoyl-ACPNADP+ oxidoreductase (3OAR6M8), EC 1.1.1.100
   6-methyl-3-oxo-octanoyl-ACP + H+ + NADPH ⇌ 6-methyl-3-hydroxy-octanoyl-ACP + NADP+  (cytoplasm)
   Genes: ISC_RS0115525 or ISC_RS0107225 or ISC_RS0125780 or ISC_RS0101670

67. 6-methyl-3-hydroxy-octanoyl-ACP hydro-lyase (3HAD6M8), EC 4.2.1.59
   6-methyl-3-hydroxy-octanoyl-ACP → 6-methyl-trans-oct-2-enoyl-ACP + H2O  (cytoplasm)

68. 6-methyl-trans-oct-2-enoyl-ACPNAD+ oxidoreductase (A-specific) (EAR6M8x), EC 1.3.1.9
   6-methyl-trans-oct-2-enoyl-ACP + H+ + NADH → 6-methyl-octanoyl-ACP + NAD+  (cytoplasm)
   Genes: ISC_RS0111495

69. 6-methyl-octanoyl-ACPmalonyl-[acyl-carrier-protein] C-acyltransferase (decarboxylating) (3OAS6M8), EC 2.3.1.41
   6-methyl-octanoyl-ACP + H+ + Malonyl-[acyl-carrier protein] → 8-methyl-3-oxo-decanoyl-ACP + acyl carrier protein + CO2  (cytoplasm)
   Genes: ISC_RS0125790 and ISC_RS0125770

70. 8-methyl-3-oxo-decanoyl-ACPNADP+ oxidoreductase (3OAR8M10), EC 1.1.1.100
   8-methyl-3-oxo-decanoyl-ACP + H+ + NADPH ⇌ 8-methyl-3-hydroxy-decanoyl-ACP + NADP+  (cytoplasm)
   Genes: ISC_RS0125780 or ISC_RS0101670 or ISC_RS0107225 or ISC_RS0115525

71. 8-methyl-3-hydroxy-decanoyl-ACP hydro-lyase (3HAD8M10), EC 4.2.1.59
   8-methyl-3-hydroxy-decanoyl-ACP → 8-methyl-trans-dec-2-enoyl-ACP + H2O  (cytoplasm)

72. 8-methyl-trans-dec-2-enoyl-ACPNAD+ oxidoreductase (A-specific) (EAR8M10x), EC 1.3.1.9
   8-methyl-trans-dec-2-enoyl-ACP + H+ + NADH → 8-methyl-decanoyl-ACP + NAD+  (cytoplasm)
   Genes: ISC_RS0111495

73. 8-methyl-decanoyl-ACPmalonyl-[acyl-carrier-protein] C-acyltransferase (decarboxylating) (3OAS8M10), EC 2.3.1.41
   8-methyl-decanoyl-ACP + H+ + Malonyl-[acyl-carrier protein] → 10-methyl-3-oxo-dodecanoyl-ACP + acyl carrier protein + CO2  (cytoplasm)
   Genes: ISC_RS0125770 and ISC_RS0125790

74. 10-methyl-3-oxo-dodecanoyl-ACPNADP+ oxidoreductase (3OAR10M12), EC 1.1.1.100
   10-methyl-3-oxo-dodecanoyl-ACP + H+ + NADPH ⇌ 10-methyl-3-hydroxy-dodecanoyl-ACP + NADP+  (cytoplasm)
   Genes: ISC_RS0115525 or ISC_RS0101670 or ISC_RS0125780 or ISC_RS0107225

75. 10-methyl-3-hydroxy-dodecanoyl-ACP hydro-lyase (3HAD10M12), EC 4.2.1.59
   10-methyl-3-hydroxy-dodecanoyl-ACP → 10-methyl-trans-dodec-2-enoyl-ACP + H2O  (cytoplasm)

76. 10-methyl-trans-dodec-2-enoyl-ACPNAD+ oxidoreductase (A-specific) (EAR10M12x), EC 1.3.1.9
   10-methyl-trans-dodec-2-enoyl-ACP + H+ + NADH → 10-methyl-dodecanoyl-ACP + NAD+  (cytoplasm)
   Genes: ISC_RS0111495

77. 4-methyl-pentanoyl-ACPmalonyl-[acyl-carrier-protein] C-acyltransferase (decarboxylating) (3OAS4M5), EC 2.3.1.41
   4-methyl-pentanoyl-ACP + H+ + Malonyl-[acyl-carrier protein] → 6-methyl-3-oxo-heptanoyl-ACP + acyl carrier protein + CO2  (cytoplasm)
   Genes: ISC_RS0125770 and ISC_RS0125790

78. 6-methyl-3-oxo-heptanoyl-ACPNADP+ oxidoreductase (3OAR6M7), EC 1.1.1.100
   6-methyl-3-oxo-heptanoyl-ACP + H+ + NADPH ⇌ 6-methyl-3-hydroxy-heptanoyl-ACP + NADP+  (cytoplasm)
   Genes: ISC_RS0115525 or ISC_RS0107225 or ISC_RS0125780 or ISC_RS0101670

79. 3-oxoacyl-[acyl-carrier-protein] synthase (n-C6:0) (3OAS60), EC 2.3.1.41
   Butyryl-ACP (n-C4:0ACP) + H+ + Malonyl-[acyl-carrier protein] → 3-Oxohexanoyl-[acyl-carrier protein] + acyl carrier protein + CO2  (cytoplasm)
   Genes: (ISC_RS0125770 and ISC_RS0125790) or ISC_RS0105440

80. 3-oxoacyl-[acyl-carrier-protein] reductase (n-C6:0) (3OAR60), EC 1.1.1.100
   3-Oxohexanoyl-[acyl-carrier protein] + H+ + NADPH ⇌ (R)-3-Hydroxyhexanoyl-[acyl-carrier protein] + NADP+  (cytoplasm)
   Genes: ISC_RS0115525 or ISC_RS0101670 or ISC_RS0125780 or ISC_RS0107225

81. 3-hydroxyacyl-[acyl-carrier-protein] dehydratase (n-C6:0) (3HAD60), EC 4.2.1.59
   (R)-3-Hydroxyhexanoyl-[acyl-carrier protein] → H2O + trans-Hex-2-enoyl-[acyl-carrier protein]  (cytoplasm)

82. enoyl-[acyl-carrier-protein] reductase (NADH) (n-C6:0) (EAR60x), EC 1.3.1.9
   H+ + NADH + trans-Hex-2-enoyl-[acyl-carrier protein] → Hexanoyl-ACP (n-C6:0ACP) + NAD+  (cytoplasm)
   Genes: ISC_RS0111495

83. 3-oxoacyl-[acyl-carrier-protein] synthase (n-C8:0) (3OAS80), EC 2.3.1.41
   H+ + Hexanoyl-ACP (n-C6:0ACP) + Malonyl-[acyl-carrier protein] → 3-Oxooctanoyl-[acyl-carrier protein] + acyl carrier protein + CO2  (cytoplasm)
   Genes: (ISC_RS0125790 and ISC_RS0125770) or ISC_RS0105440

84. 3-oxoacyl-[acyl-carrier-protein] reductase (n-C8:0) (3OAR80), EC 1.1.1.100
   3-Oxooctanoyl-[acyl-carrier protein] + H+ + NADPH ⇌ (R)-3-Hydroxyoctanoyl-[acyl-carrier protein] + NADP+  (cytoplasm)
   Genes: ISC_RS0115525 or ISC_RS0107225 or ISC_RS0125780 or ISC_RS0101670

85. 3-hydroxyacyl-[acyl-carrier-protein] dehydratase (n-C8:0) (3HAD80), EC 4.2.1.59
   (R)-3-Hydroxyoctanoyl-[acyl-carrier protein] → H2O + trans-Oct-2-enoyl-[acyl-carrier protein]  (cytoplasm)

86. enoyl-[acyl-carrier-protein] reductase (NADH) (n-C8:0) (EAR80x), EC 1.3.1.9
   H+ + NADH + trans-Oct-2-enoyl-[acyl-carrier protein] → NAD+ + Octanoyl-ACP (n-C8:0ACP)  (cytoplasm)
   Genes: ISC_RS0111495

87. 6-methyl-heptanoyl-ACPmalonyl-[acyl-carrier-protein] C-acyltransferase (decarboxylating) (3OAS6M7), EC 2.3.1.41
   6-methyl-heptanoyl-ACP + H+ + Malonyl-[acyl-carrier protein] → 8-methyl-3-oxo-nonanoyl-ACP + acyl carrier protein + CO2  (cytoplasm)
   Genes: ISC_RS0125790 and ISC_RS0125770

88. 8-methyl-3-oxo-nonanoyl-ACPNADP+ oxidoreductase (3OAR8M9), EC 1.1.1.100
   8-methyl-3-oxo-nonanoyl-ACP + H+ + NADPH ⇌ 8-methyl-3-hydroxy-nonanoyl-ACP + NADP+  (cytoplasm)
   Genes: ISC_RS0101670 or ISC_RS0125780 or ISC_RS0107225 or ISC_RS0115525

89. 8-methyl-nonanoyl-ACPmalonyl-[acyl-carrier-protein] C-acyltransferase (decarboxylating) (3OAS8M9), EC 2.3.1.41
   8-methyl-nonanoyl-ACP + H+ + Malonyl-[acyl-carrier protein] → 10-methyl-3-oxo-undecanoyl-ACP + acyl carrier protein + CO2  (cytoplasm)
   Genes: ISC_RS0125790 and ISC_RS0125770

90. 10-methyl-3-oxo-undecanoyl-ACPNADP+ oxidoreductase (3OAR10M11), EC 1.1.1.100
   10-methyl-3-oxo-undecanoyl-ACP + H+ + NADPH ⇌ 10-methyl-3-hydroxy-undecanoyl-ACP + NADP+  (cytoplasm)
   Genes: ISC_RS0115525 or ISC_RS0107225 or ISC_RS0101670 or ISC_RS0125780

91. beta-ketoacyl-ACP synthase (KAS14), EC 2.3.1.41
   Acetyl-ACP + H+ + Malonyl-[acyl-carrier protein] → acyl carrier protein + Acetoacetyl-ACP + CO2  (cytoplasm)
   Genes: (ISC_RS0125790 and ISC_RS0125770) or ISC_RS0105440

92. 3-oxoacyl-[acyl-carrier-protein] reductase (n-C4:0) (3OAR40), EC 1.1.1.100
   Acetoacetyl-ACP + H+ + NADPH ⇌ (3R)-3-Hydroxyacyl-[acyl-carrier protein] + NADP+  (cytoplasm)
   Genes: ISC_RS0125780 or ISC_RS0101670 or ISC_RS0107225 or ISC_RS0115525

93. 3-hydroxyacyl-[acyl-carrier-protein] dehydratase (n-C4:0) (3HAD40), EC 4.2.1.59
   (3R)-3-Hydroxyacyl-[acyl-carrier protein] → But-2-enoyl-[acyl-carrier protein] + H2O  (cytoplasm)

94. enoyl-[acyl-carrier-protein] reductase (NADH) (n-C4:0) (EAR40x), EC 1.3.1.9
   But-2-enoyl-[acyl-carrier protein] + H+ + NADH → Butyryl-ACP (n-C4:0ACP) + NAD+  (cytoplasm)
   Genes: ISC_RS0111495

95. 12-methyl-trans-tridec-2-enoyl-ACPNAD+ oxidoreductase (A-specific) (EAR12M13x), EC 1.3.1.9
   12-methyl-trans-tridec-2-enoyl-ACP + H+ + NADH → 12-methyl-tridecanoyl-ACP + NAD+  (cytoplasm)
   Genes: ISC_RS0111495

96. 14-methyl-trans-pentadec-2-enoyl-ACPNAD+ oxidoreductase (A-specific) (EAR14M15x), EC 1.3.1.9
   14-methyl-trans-pentadec-2-enoyl-ACP + H+ + NADH → 14-methyl-pentadecanoyl-ACP + NAD+  (cytoplasm)
   Genes: ISC_RS0111495

97. 4-methyl-trans-pent-2-enoyl-ACPNAD+ oxidoreductase (A-specific) (EAR4M5x), EC 1.3.1.9
   4-methyl-trans-pent-2-enoyl-ACP + H+ + NADH → 4-methyl-pentanoyl-ACP + NAD+  (cytoplasm)
   Genes: ISC_RS0111495

98. 6-methyl-trans-hept-2-enoyl-ACPNAD+ oxidoreductase (A-specific) (EAR6M7x), EC 1.3.1.9
   6-methyl-trans-hept-2-enoyl-ACP + H+ + NADH → 6-methyl-heptanoyl-ACP + NAD+  (cytoplasm)
   Genes: ISC_RS0111495

99. 8-methyl-trans-non-2-enoyl-ACPNAD+ oxidoreductase (A-specific) (EAR8M9x), EC 1.3.1.9
   8-methyl-trans-non-2-enoyl-ACP + H+ + NADH → 8-methyl-nonanoyl-ACP + NAD+  (cytoplasm)
   Genes: ISC_RS0111495

100. 3-hydroxyacyl-CoA dehydratase (3-hydroxyisobutyryl-CoA) (ECOAH12), EC 4.2.1.17
   2-Methylprop-2-enoyl-CoA + H2O → (S)-3-Hydroxyisobutyryl-CoA  (cytoplasm)
   Genes: ISC_RS0116940 or ISC_RS0120040

101. 2-Methylprop-2-enoyl-CoA (2-Methylbut-2-enoyl-CoA) (ECOAH9), EC 4.2.1.17
   2-methylcrotonoyl-CoA(4-) + H2O ⇌ (2S,3S)-3-hydroxy-2-methylbutanoyl-CoA(4-)  (cytoplasm)
   Genes: ISC_RS0116940 or ISC_RS0120040

102. 3-hydroxyacyl-CoA dehydrogenase (2-Methylacetoacetyl-CoA) (HACD9), EC 1.1.1.35
   (2S,3S)-3-hydroxy-2-methylbutanoyl-CoA(4-) + NAD+ ⇌ 2-methylacetoacetyl-CoA(4-) + H+ + NADH  (cytoplasm)
   Genes: (unknown gene and (ISC_RS0106630 or ISC_RS0120040 or ISC_RS0116940)) or ISC_RS0120040 or ISC_RS0106630 or ISC_RS0116940

103. Fatty-Acid- Coenzyme A Ligase (Tetradecanoate) (FACOAL140i), EC 6.2.1.3
   ATP + CoA + tetradecanoate (n-C14:0) → AMP + Diphosphate + Tetradecanoyl-CoA (n-C14:0CoA)  (cytoplasm)
   Genes: WP_025987777.1 or ISC_RS0116420

104. C160 Fatty Acid Activation (FACOAL160i), EC 6.2.1.3
   ATP + CoA + Hexadecanoate (n-C16:0) → AMP + Palmitoyl-CoA (n-C16:0CoA) + Diphosphate  (cytoplasm)
   Genes: ISC_RS0116420 or WP_025987777.1

105. Fatty-Acid- Coenzyme A Ligase (Hexadecenoate) (FACOAL161)
   ATP + CoA + Hexadecenoate (n-C16:1) ⇌ AMP + Hexadecenoyl-CoA (n-C16:1CoA) + Diphosphate  (cytoplasm)
   Genes: ISC_RS0116420 or WP_025987777.1

106. C180 Fatty Acid Activation (FACOAL180i), EC 6.2.1.3
   ATP + CoA + octadecanoate (n-C18:0) → AMP + Diphosphate + Stearoyl-CoA (n-C18:0CoA)  (cytoplasm)
   Genes: WP_025987777.1 or ISC_RS0116420

107. C181 Fatty Acid Activation (FACOAL181i), EC 6.2.1.3
   ATP + CoA + octadecenoate (n-C18:1) → AMP + Octadecenoyl-CoA (n-C18:1CoA) + Diphosphate  (cytoplasm)
   Genes: WP_025987777.1 or ISC_RS0116420

108. fatty-acid--CoA ligase (ANTEISO15) (FACOALAI15), EC 6.2.1.3
   ATP + CoA + Fatty acid (Anteiso-C15:0) ⇌ fa4coa,Anteiso-C15:0 CoA Anteisopentadecanoyl-CoA + AMP + Diphosphate  (cytoplasm)
   Genes: WP_025987777.1 or ISC_RS0116420

109. fatty-acid--CoA ligase (ANTEISO17) (FACOALAI17), EC 6.2.1.3
   ATP + CoA + Fatty acid (Anteiso-C17:0) ⇌ fa12coa,Anteiso-C17:0 CoA Anteisoheptadecanoyl-CoA + AMP + Diphosphate  (cytoplasm)
   Genes: ISC_RS0116420 or WP_025987777.1

110. fatty-acid--CoA ligase (ISO14) (FACOALI14), EC 6.2.1.3
   ATP + CoA + Fatty acid (Iso-C14:0) ⇌ AMP + fa1coa,Iso-C14:0 CoA Isotetradecanoyl-CoA + Diphosphate  (cytoplasm)
   Genes: ISC_RS0116420 or WP_025987777.1

111. fatty-acid--CoA ligase (ISO15) (FACOALI15), EC 6.2.1.3
   ATP + CoA + Fatty acid (Iso-C15:0) ⇌ AMP + fa3coa,Iso-C15:0 CoA Isopentadecanoyl-CoA + Diphosphate  (cytoplasm)
   Genes: ISC_RS0116420 or WP_025987777.1

112. fatty-acid--CoA ligase (ISO16) (FACOALI16), EC 6.2.1.3
   ATP + CoA + Fatty acid (iso-C16:0) ⇌ AMP + fa6coa,Iso-C16:0 CoA Isohexadecanoyl-CoA + Diphosphate  (cytoplasm)
   Genes: ISC_RS0116420 or WP_025987777.1

113. fatty-acid--CoA ligase (ISO17) (FACOALI17), EC 6.2.1.3
   ATP + CoA + Fatty acid (Iso-C17:0) ⇌ AMP + fa11coa, Iso-C17:0 CoA Isoheptadecanoyl-CoA + Diphosphate  (cytoplasm)
   Genes: ISC_RS0116420 or WP_025987777.1

114. 3-hydroxyacyl-CoA dehydrogenase (acetoacetyl-CoA) (HACD1), EC 1.1.1.35
   Acetoacetyl-CoA + H+ + NADH ⇌ (S)-3-hydroxybutanoyl-CoA(4-) + NAD+  (cytoplasm)
   Genes: (unknown gene and (ISC_RS0116940 or ISC_RS0120040 or ISC_RS0106630)) or ISC_RS0106630 or ISC_RS0120040 or ISC_RS0116940

115. 3-hydroxyacyl-CoA dehydratase (3-hydroxybutanoyl-CoA) (ECOAH1), EC 4.2.1.17
   (S)-3-hydroxybutanoyl-CoA(4-) ⇌ crotonoyl-CoA(4-) + H2O  (cytoplasm)
   Genes: ISC_RS0116940 or ISC_RS0120040

116. 3-hydroxyacyl-CoA dehydrogenase (3-oxohexanoyl-CoA) (HACD2), EC 1.1.1.35
   3-Oxohexanoyl-CoA + H+ + NADH ⇌ (S)-3-Hydroxyhexanoyl-CoA + NAD+  (cytoplasm)
   Genes: ((ISC_RS0120040 or ISC_RS0106630 or ISC_RS0116940) and unknown gene) or ISC_RS0116940 or ISC_RS0106630 or ISC_RS0120040

117. 3-hydroxyacyl-CoA dehydrogenase (3-oxooctanoyl-CoA) (HACD3), EC 1.1.1.35
   3-Oxooctanoyl-CoA + H+ + NADH ⇌ (S)-3-Hydroxyoctanoyl-CoA + NAD+  (cytoplasm)
   Genes: ((ISC_RS0120040 or ISC_RS0106630 or ISC_RS0116940) and unknown gene) or ISC_RS0106630 or ISC_RS0120040 or ISC_RS0116940

118. 3-hydroxyacyl-CoA dehydratase (3-hydroxyoctanoyl-CoA) (ECOAH3), EC 4.2.1.17
   (S)-3-Hydroxyoctanoyl-CoA ⇌ H2O + trans-Oct-2-enoyl-CoA  (cytoplasm)
   Genes: ISC_RS0120040 or ISC_RS0116940

119. 3-hydroxyacyl-CoA dehydrogenase (3-oxodecanoyl-CoA) (HACD4), EC 1.1.1.35
   3-Oxodecanoyl-CoA + H+ + NADH ⇌ (S)-3-Hydroxydecanoyl-CoA + NAD+  (cytoplasm)
   Genes: ((ISC_RS0116940 or ISC_RS0120040 or ISC_RS0106630) and unknown gene) or ISC_RS0116940 or ISC_RS0106630 or ISC_RS0120040

120. 3-hydroxyacyl-CoA dehydratase (3-hydroxydecanoyl-CoA) (ECOAH4), EC 4.2.1.17
   (S)-3-Hydroxydecanoyl-CoA ⇌ trans-Dec-2-enoyl-CoA + H2O  (cytoplasm)
   Genes: ISC_RS0116940 or ISC_RS0120040

121. 3-hydroxyacyl-CoA dehydrogenase (3-oxododecanoyl-CoA) (HACD5), EC 1.1.1.35
   3-Oxododecanoyl-CoA + H+ + NADH ⇌ (S)-3-Hydroxydodecanoyl-CoA + NAD+  (cytoplasm)
   Genes: (unknown gene and (ISC_RS0120040 or ISC_RS0106630 or ISC_RS0116940)) or ISC_RS0106630 or ISC_RS0120040 or ISC_RS0116940

122. 3-hydroxyacyl-CoA dehydratase (3-hydroxydodecanoyl-CoA) (ECOAH5), EC 4.2.1.17
   (S)-3-Hydroxydodecanoyl-CoA ⇌ trans-Dodec-2-enoyl-CoA + H2O  (cytoplasm)
   Genes: ISC_RS0120040 or ISC_RS0116940

123. 3-hydroxyacyl-CoA dehydrogenase (3-oxotetradecanoyl-CoA) (HACD6), EC 1.1.1.35
   3-Oxotetradecanoyl-CoA + H+ + NADH ⇌ (S)-3-Hydroxytetradecanoyl-CoA + NAD+  (cytoplasm)
   Genes: (unknown gene and (ISC_RS0120040 or ISC_RS0106630 or ISC_RS0116940)) or ISC_RS0116940 or ISC_RS0120040 or ISC_RS0106630

124. 3-hydroxyacyl-CoA dehydratase (3-hydroxytetradecanoyl-CoA) (ECOAH6), EC 4.2.1.17
   (S)-3-Hydroxytetradecanoyl-CoA ⇌ H2O + trans-Tetradec-2-enoyl-CoA  (cytoplasm)
   Genes: ISC_RS0116940 or ISC_RS0120040

125. 3-hydroxyacyl-CoA dehydrogenase (3-oxohexadecanoyl-CoA) (HACD7), EC 1.1.1.35
   3-oxopalmitoyl-CoA(4-) + H+ + NADH ⇌ (S)-3-Hydroxyhexadecanoyl-CoA + NAD+  (cytoplasm)
   Genes: (unknown gene and (ISC_RS0120040 or ISC_RS0106630 or ISC_RS0116940)) or ISC_RS0116940 or ISC_RS0106630 or ISC_RS0120040

126. 3-hydroxyacyl-CoA dehydratase (3-hydroxyhexadecanoyl-CoA) (ECOAH7), EC 4.2.1.17
   (S)-3-Hydroxyhexadecanoyl-CoA ⇌ H2O + trans-Hexadec-2-enoyl-CoA  (cytoplasm)
   Genes: ISC_RS0120040 or ISC_RS0116940

127. 3-hydroxyadipyl-CoA dehydrogenase (NADH) (HADPCOADH3), EC 1.1.1.35
   (3S)-3-Hydroxyadipyl-CoA + NAD+ → H+ + NADH + 3-Oxoadipyl-CoA  (cytoplasm)
   Genes: ((ISC_RS0116940 or ISC_RS0106630 or ISC_RS0120040) and unknown gene) or ISC_RS0116940 or ISC_RS0120040 or ISC_RS0106630

Genes: ISC_RS0107225, ISC_RS0101670, ISC_RS0125780, ISC_RS0115525, ISC_RS0125790, ISC_RS0125770, ISC_RS0105440, ISC_RS0111495, ISC_RS0116940, ISC_RS0120040, WP_025987777.1, ISC_RS0116420, ISC_RS0106630